A KEGG organism pathway
Organism: Actinobacillus genomosp. 2 (Prokaryotes > Bacteria > other Gammaproteobacteria > Actinobacillus)
Genes are placed on KEGG's reference pathway by orthology. The organism may not use every step.

## Reaction sequence 1
1. Carbamoyl phosphate + L-Ornithine => L-Citrulline. Carbamoyl phosphate + L-Ornithine <=> Orthophosphate + L-Citrulline (R01398, EC 2.1.3.3). Catalysed by ornithine carbamoyltransferase: NYR60_05515.
2. L-Citrulline + L-Aspartate => N-(L-Arginino)succinate. ATP + L-Citrulline + L-Aspartate <=> AMP + Diphosphate + N-(L-Arginino)succinate (R01954, EC 6.3.4.5). Catalysed by argininosuccinate synthase: argG (NYR60_02300).
3. N-(L-Arginino)succinate => L-Arginine + Fumarate. N-(L-Arginino)succinate <=> Fumarate + L-Arginine (R01086, EC 4.3.2.1). Catalysed by argininosuccinate lyase: argH (NYR60_00920).

## Reaction sequence 2 (genes listed for only part of it)
1. L-Glutamate => N-Acetyl-L-glutamate. Reaction R00259. No gene is listed for this step.
2. N-Acetyl-L-glutamate => N-Acetyl-L-glutamate 5-phosphate. ATP + N-Acetyl-L-glutamate <=> ADP + N-Acetyl-L-glutamate 5-phosphate (R02649, EC 2.7.2.8). Catalysed by acetylglutamate kinase: argB (NYR60_04150).
3. N-Acetyl-L-glutamate 5-phosphate => N-Acetyl-L-glutamate 5-semialdehyde. N-Acetyl-L-glutamate 5-semialdehyde + Orthophosphate + NADP+ <=> N-Acetyl-L-glutamate 5-phosphate + NADPH + H+ (R03443, EC 1.2.1.38). Catalysed by N-acetyl-gamma-glutamyl-phosphate reductase: argC (NYR60_04155).
4. N-Acetyl-L-glutamate 5-semialdehyde => N-Acetylornithine. N-Acetylornithine + 2-Oxoglutarate <=> N-Acetyl-L-glutamate 5-semialdehyde + L-Glutamate (R02283, EC 2.6.1.11). Catalysed by acetylornithine/N-succinyldiaminopimelate aminotransferase: NYR60_04145.
5. N-Acetylornithine + Carbamoyl phosphate => N-Acetyl-L-citrulline. Reaction R07245. No gene is listed for this step.
6. N-Acetyl-L-citrulline => L-Citrulline. N-Acetyl-L-citrulline + H2O <=> Acetate + L-Citrulline (R09107, EC 3.5.1.16). Catalysed by acetylornithine deacetylase: argE (NYR60_01420).
7. L-Citrulline + L-Aspartate => N-(L-Arginino)succinate. Reaction R01954 (argG), as in step 2 of reaction sequence 1.
8. N-(L-Arginino)succinate => L-Arginine + Fumarate. Reaction R01086 (argH), as in step 3 of reaction sequence 1.

## Further reactions
Ammonia => L-Glutamine. ATP + L-Glutamate + Ammonia <=> ADP + Orthophosphate + L-Glutamine (R00253, EC 6.3.1.2). Catalysed by glutamine synthetase: glnA (NYR60_06060).
N-Acetylornithine => L-Ornithine. N-Acetylornithine + H2O <=> Acetate + L-Ornithine (R00669, EC 3.5.1.16). Catalysed by acetylornithine deacetylase: argE.
Ammonia <=> Carbamoyl phosphate. ATP + Ammonia + HCO3- <=> ADP + Carbamoyl phosphate + H2O (R00150, EC 2.7.2.2). Catalysed by carbamate kinase: arcC (NYR60_05520).
L-Glutamate <=> Ammonia. L-Glutamate + NADP+ + H2O <=> 2-Oxoglutarate + Ammonia + NADPH + H+ (R00248, EC 1.4.1.4). Catalysed by glutamate dehydrogenase (NADP+): gdhA (NYR60_02325).
Urea => Ammonia + HCO3-. Urea + 2 H2O <=> HCO3- + 2 Ammonia (R13420, EC 3.5.1.5). Catalysed by urease subunit alpha: ureC (NYR60_07370); urease subunit beta: ureB (NYR60_07375); urease subunit gamma: ureA (NYR60_07380).
2-Oxoglutarate => L-Glutamate. L-Alanine + 2-Oxoglutarate <=> Pyruvate + L-Glutamate (R00258, EC 2.6.1.2). Catalysed by alanine-synthesizing transaminase: NYR60_04295.

Name of this pathway: Arginine biosynthesis - Actinobacillus genomosp. 2
KEGG pathway agk00220
Class: Metabolism > Amino acid metabolism

## Modules complete in this genome
Arginine biosynthesis, ornithine => arginine (M00844)
